Nicotinate and nicotinamide metabolism in an organism or community that the file does not name
Subsystem of SRR9205626.asm1 (Gibbons-Lab/2021_microbiome_course_data), a genome-scale metabolic model of an organism or community that the file does not name. It holds 3 reactions and 3 genes.
The model file names no subsystems; reactions are grouped by the subsystem or pathway that their identifiers have in BiGG, VMH, KEGG or MetaCyc, so a group may be only a fragment of its pathway.

reaction | equation | compartment | EC | gene rule | PMID
ASPO2: L-aspartate oxidase | L-Aspartate + NAD+ → 2 H+ + Iminoaspartate + NADH | cytosol | 1.4.1.21 | k141_12_9 or k141_74_99 | -
ASPO2y: L-aspartate oxidase | L-Aspartate + NADP+ → 2 H+ + Iminoaspartate + NADPH | cytosol | 1.4.1.21 | k141_12_9 or k141_74_99 | -
NAPRT: NAPRTase (rev) | H+ + Nicotinate + 5-Phospho-alpha-D-ribose 1-diphosphate ⇌ Nicotinate D-ribonucleotide + Diphosphate | cytosol | 2.4.2.11 | k141_95_10 | -

Genes: k141_12_9, k141_74_99, k141_95_10